A KEGG organism pathway
Organism: Acinetobacter sp. WCHAc010052 (Prokaryotes > Bacteria > other Gammaproteobacteria > Acinetobacter)
Projected from a reference pathway through KEGG orthologs, so not all of it need apply to this organism.
Only part of this genome's gene assignments is listed here.

## Reaction sequence 1 (genes listed for only part of it)
Step 1: GTP => Formamidopyrimidine nucleoside triphosphate. GTP + H2O <=> Formamidopyrimidine nucleoside triphosphate (R00428, EC 3.5.4.16). Catalysed by GTP cyclohydrolase IA: folE (CDG61_12200).
Step 2: Formamidopyrimidine nucleoside triphosphate => 2,5-Diaminopyrimidine nucleoside triphosphate. Formamidopyrimidine nucleoside triphosphate + H2O <=> 2,5-Diaminopyrimidine nucleoside triphosphate + Formate (R05046, EC 3.5.4.16). Catalysed by GTP cyclohydrolase IA: folE.
Step 3: 2,5-Diaminopyrimidine nucleoside triphosphate <=> 2,5-Diamino-6-(5'-triphosphoryl-3',4'-trihydroxy-2'-oxopentyl)-amino-4-oxopyrimidine (R05048, EC 3.5.4.16). Catalysed by GTP cyclohydrolase IA: folE.
Step 4: 2,5-Diamino-6-(5'-triphosphoryl-3',4'-trihydroxy-2'-oxopentyl)-amino-4-oxopyrimidine => 7,8-Dihydroneopterin 3'-triphosphate. 7,8-Dihydroneopterin 3'-triphosphate + H2O <=> 2,5-Diamino-6-(5'-triphosphoryl-3',4'-trihydroxy-2'-oxopentyl)-amino-4-oxopyrimidine (R04639, EC 3.5.4.16). Catalysed by GTP cyclohydrolase IA: folE.
Step 5: 7,8-Dihydroneopterin 3'-triphosphate => 6-Carboxy-5,6,7,8-tetrahydropterin. Reaction R09959.
Step 6: 6-Carboxy-5,6,7,8-tetrahydropterin => 7-Carboxy-7-carbaguanine. 6-Carboxy-5,6,7,8-tetrahydropterin <=> 7-Carboxy-7-carbaguanine + Ammonia (R10002, EC 4.3.99.3). Catalysed by 7-carboxy-7-deazaguanine synthase: queE (CDG61_06445).
Step 7: 7-Carboxy-7-carbaguanine => 7-Cyano-7-carbaguanine. 2 ATP + Ammonia + 7-Carboxy-7-carbaguanine <=> 2 AMP + 2 Diphosphate + 7-Cyano-7-carbaguanine (R09978, EC 6.3.4.20). Catalysed by 7-cyano-7-deazaguanine synthase: queC (CDG61_06440).
Step 8: 7-Cyano-7-carbaguanine => 7-Aminomethyl-7-carbaguanine. Reaction R07605.

## Further reactions
GTP => 2,5-Diamino-6-(5-phospho-D-ribosylamino)pyrimidin-4(3H)-one. GTP + 4 H2O <=> Formate + 2,5-Diamino-6-(5-phospho-D-ribosylamino)pyrimidin-4(3H)-one + 2 Orthophosphate (R00425, EC 3.5.4.25). Catalysed by GTP cyclohydrolase II: ribA (CDG61_02360); 3,4-dihydroxy 2-butanone 4-phosphate synthase / GTP cyclohydrolase II: ribB (CDG61_16880).

This pathway is Folate biosynthesis - Acinetobacter sp. WCHAc010052.
KEGG pathway acwc00790
Class: Metabolism > Metabolism of cofactors and vitamins

## Modules complete in this genome
PreQ1 biosynthesis, GTP => 7-Aminomethyl-7-deazaguanine (M00988)
